Automatically generated from KEGG database (eljungqvist/eciGEL): Peptidoglycan biosynthesis
Organism: an organism or community that the file does not name
6 reactions and 5 genes.

1. UDP-N-acetylmuramoyl-L-alanyl-D-glutamate:L-lysine gamma-ligase (ADP-forming);, EC 6.3.2.7
   ATP + L-Lysine + UDP-N-acetylmuramoyl-L-alanyl-D-glutamate <-> ADP + Orthophosphate + UDP-N-acetylmuramoyl-L-alanyl-gamma-D-glutamyl-L-lysine  (cytosol)
   Genes: IB49_15845
   Note: Included by getKEGGModelForOrganism (using HMMs)

2. undecaprenyl-diphosphate phosphohydrolase, EC 3.6.1.27
   H2O + di-trans,poly-cis-Undecaprenyl diphosphate -> Orthophosphate + H+ + di-trans,poly-cis-Undecaprenyl phosphate  (cytosol)
   Genes: IB49_11345 or IB49_17550
   Note: Included by getKEGGModelForOrganism (using HMMs)

3. UDPMurAc(oyl-L-Ala-D-gamma-Glu-L-Lys-D-Ala-D-Ala):undecaprenyl-phosphate phospho-N-acetylmuramoyl-pentapeptide-transferase, EC 2.7.8.13
   UDPMurNAc(oyl-L-Ala-D-gamma-Glu-L-Lys-D-Ala-D-Ala) + di-trans,poly-cis-Undecaprenyl phosphate <-> UMP + MurAc(oyl-L-Ala-D-gamma-Glu-L-Lys-D-Ala-D-Ala)-diphospho-undecaprenol  (cytosol)
   Genes: IB49_15855
   Note: Included by getKEGGModelForOrganism (using HMMs)

4. UDP-N-acetylmuramoyl-L-alanyl-gamma-D-glutamyl-meso-2,6-diaminopimeloyl-D-alanyl-D-alanine:undecaprenyl-phosphate phospho-N-acetylmuramoyl-pentapeptide-transferase, EC 2.7.8.13
   UDP-N-acetylmuramoyl-L-alanyl-D-glutamyl-6-carboxy-L-lysyl-D-alanyl-D-alanine + di-trans,poly-cis-Undecaprenyl phosphate <-> UMP + Undecaprenyl-diphospho-N-acetylmuramoyl-L-alanyl-D-glutamyl-meso-2,6-diaminopimeloyl-D-alanyl-D-alanine  (cytosol)
   Genes: IB49_15855
   Note: Included by getKEGGModelForOrganism (using HMMs)

5. UDP-N-acetyl-D-glucosamine:undecaprenyl-diphospho-N-acetylmuramoyl-L-alanyl-gamma-D-glutamyl-meso-2,6-diaminopimeloyl-D-alanyl-D-alanine 4-beta-N-acetylglucosaminlytransferase, EC 2.4.1.227
   UDP-N-acetyl-alpha-D-glucosamine + Undecaprenyl-diphospho-N-acetylmuramoyl-L-alanyl-D-glutamyl-meso-2,6-diaminopimeloyl-D-alanyl-D-alanine -> UDP + H+ + Undecaprenyl-diphospho-N-acetylmuramoyl-(N-acetylglucosamine)-L-alanyl-D-glutamyl-meso-2,6-diaminopimeloyl-D-alanyl-D-alanine  (cytosol)
   Genes: IB49_11355
   Note: Included by getKEGGModelForOrganism (using HMMs)

6. UDP-N-acetyl-D-glucosamine:N-acetyl-alpha-D-muramyl(oyl-L-Ala-gamma-D-Glu-L-Lys-D-Ala-D-Ala)-diphosphoundecaprenol 4-beta-N-acetylglucosaminlytransferase, EC 2.4.1.227
   UDP-N-acetyl-alpha-D-glucosamine + MurAc(oyl-L-Ala-D-gamma-Glu-L-Lys-D-Ala-D-Ala)-diphospho-undecaprenol -> UDP + 2 H+ + Undecaprenyl-diphospho-N-acetylmuramoyl-(N-acetylglucosamine)-L-alanyl-gamma-D-glutamyl-L-lysyl-D-alanyl-D-alanine  (cytosol)
   Genes: IB49_11355
   Note: Included by getKEGGModelForOrganism (using HMMs)

Genes: IB49_15845, IB49_11355, IB49_11345, IB49_17550, IB49_15855